One subsystem of 370_genome (pavan-kumar-s/community_modelling), a genome-scale metabolic model of an organism or community that the file does not name: 57 reactions and 5 genes.

1. 2,5-dioxopentanoate:NADP+ 5-oxidoreductase, EC 1.2.1.3, 1.1.1.70
   H2O + NADP + 2,5-Dioxopentanoate ⇌ 2 H+ + 2-Oxoglutarate + NADPH  (cytosol)
   Genes: NODE_2_449791_447245

2. Acetaldehyde:NAD+ oxidoreductase, EC 1.2.1.3, 1.1.1.70
   H2O + NAD + Acetaldehyde → 2 H+ + NADH + Acetate  (cytosol)
   Genes: NODE_2_449791_447245

3. 3-aminopropanal:NAD+ oxidoreductase, EC 1.2.1.3, 1.1.1.70
   2 H+ + NADH + beta-Alanine ⇌ H2O + NAD + 3-Aminopropanal  (cytosol)
   Genes: NODE_2_449791_447245

4. Butanoate:CoA ligase (AMP-forming), EC 6.2.1.3
   ATP + CoA + Butyrate → H+ + AMP + PPi + Butyryl-CoA  (cytosol)
   Genes: NODE_1_938702_936915 or NODE_1_547696_545921 or NODE_2_264072_262264 or NODE_3_23085_24905

5. Palmitate:CoA ligase (AMP-forming), EC 6.2.1.3
   ATP + CoA + Palmitate → H+ + AMP + PPi + Palmitoyl-CoA  (cytosol)
   Genes: NODE_1_938702_936915 or NODE_1_547696_545921 or NODE_2_264072_262264 or NODE_3_23085_24905

6. D-Glyceraldehyde:NAD+ oxidoreductase, EC 1.2.1.3, 1.1.1.70
   H2O + NAD + D-Glyceraldehyde → 2 H+ + NADH + Glycerate  (cytosol)
   Genes: NODE_2_449791_447245

7. 4-Aminobutyraldehyde:NAD+ oxidoreductase, EC 1.2.1.3, 1.1.1.70
   H2O + NADP + 4-Aminobutanal → 2 H+ + NADPH + GABA  (cytosol)
   Genes: NODE_2_449791_447245

8. 4-aminobutanal:NAD+ 1-oxidoreductase, EC 1.2.1.3, 1.1.1.70
   H2O + NAD + 4-Aminobutanal → 2 H+ + NADH + GABA  (cytosol)
   Genes: NODE_2_449791_447245

9. Indole-3-acetaldehyde:NAD+ oxidoreductase, EC 1.2.1.3, 1.1.1.70
   H2O + NAD + Indoleacetaldehyde ⇌ 2 H+ + NADH + Indoleacetate  (cytosol)
   Genes: NODE_2_449791_447245

10. 2-Propyn-1-al:NAD+ oxidoreductase, EC 1.2.1.3, 1.1.1.70
   H2O + NAD + 2-Propyn-1-al ⇌ 2 H+ + NADH + Propynoate  (cytosol)
   Genes: NODE_2_449791_447245

11. D-Glucuronolactone:NAD+ oxidoreductase, EC 1.2.1.3, 1.1.1.70
   2 H2O + NAD + Glucurone → 3 H+ + NADH + D-Glucarate  (cytosol)
   Genes: NODE_2_449791_447245

12. 4-Trimethylammoniobutanal:NAD+ 1-oxidoreductase, EC 1.2.1.3, 1.1.1.70
   H2O + NAD + 4-Trimethylammoniobutanal ⇌ 2 H+ + NADH + gamma-butyrobetaine  (cytosol)
   Genes: NODE_2_449791_447245

13. 3,4-Dihydroxyphenylacetaldehyde:NAD+ oxidoreductase, EC 1.2.1.3, 1.1.1.70
   H2O + NAD + Protocatechuatealdehyde ⇌ 2 H+ + NADH + Homoprotocatechuate  (cytosol)
   Genes: NODE_2_449791_447245

14. (S)-Methylmalonate semialdehyde:NAD+ oxidoreductase, EC 1.2.1.3, 1.1.1.70
   H2O + NAD + 3-Oxo-2-methylpropanoate ⇌ 2 H+ + NADH + Methylmalonate  (cytosol)
   Genes: NODE_2_449791_447245

15. Imidazole acetaldehyde:NAD+ oxidoreductase, EC 1.2.1.3, 1.1.1.70
   H2O + NAD + Imidazole acetaldehyde ⇌ 2 H+ + NADH + 4-Imidazoleacetate  (cytosol)
   Genes: NODE_2_449791_447245

16. 3alpha,7alpha-Dihydroxy-5beta-cholestan-26-al:NAD+ oxidoreductase, EC 1.2.1.3, 1.1.1.70
   H2O + NAD + 3alpha,7alpha-Dihydroxy-5beta-cholestan-26-al ⇌ 2 H+ + NADH + 3alpha,7alpha-Dihydroxy-5beta-cholestanate  (cytosol)
   Genes: NODE_2_449791_447245

17. 3,4-Dihydroxymandelaldehyde:NAD+ oxidoreductase, EC 1.2.1.3, 1.1.1.70
   H2O + NAD + 3,4-Dihydroxymandelaldehyde ⇌ 2 H+ + NADH + Dihydroxymandelic acid  (cytosol)
   Genes: NODE_2_449791_447245

18. 3-Methoxy-4-hydroxyphenylglycolaldehyde:NAD+ oxidoreductase, EC 1.2.1.3, 1.1.1.70
   H2O + NAD + 3-Methoxy-4-hydroxyphenylglycolaldehyde ⇌ 2 H+ + NADH + Vanillylmandelic acid  (cytosol)
   Genes: NODE_2_449791_447245

19. 5-Hydroxyindoleacetaldehyde:NAD+ oxidoreductase, EC 1.2.1.3, 1.1.1.70
   H2O + NAD + 5-Hydroxyindoleacetaldehyde ⇌ 2 H+ + NADH + 5-Hydroxyindoleacetate  (cytosol)
   Genes: NODE_2_449791_447245

20. N4-Acetylaminobutanal:NAD+ oxidoreductase, EC 1.2.1.3, 1.1.1.70
   H2O + NAD + N4-Acetylaminobutanal ⇌ 2 H+ + NADH + 4-Acetamidobutanoate  (cytosol)
   Genes: NODE_2_449791_447245

21. Chloroacetaldehyde:NAD+ oxidoreductase, EC 1.2.1.3, 1.1.1.70
   H2O + NAD + 2-Chloroethanal ⇌ 2 H+ + NADH + Chloroacetic acid  (cytosol)
   Genes: NODE_2_449791_447245

22. Aldehyde:NAD+ oxidoreductase, EC 1.2.1.3, 1.1.1.70
   H2O + NAD + Perillaldehyde ⇌ 2 H+ + NADH + Perillic acid  (cytosol)
   Genes: NODE_2_449791_447245

23. FACOAL140(ISO), EC 6.2.1.3
   ATP + CoA + fa1 → AMP + PPi + fa1coa  (cytosol)
   Genes: NODE_1_938702_936915 or NODE_1_547696_545921 or NODE_2_264072_262264 or NODE_3_23085_24905

24. FACOAL150(anteiso), EC 6.2.1.3
   ATP + CoA + fa4 → AMP + PPi + fa4coa  (cytosol)
   Genes: NODE_1_938702_936915 or NODE_1_547696_545921 or NODE_2_264072_262264 or NODE_3_23085_24905

25. FACOAL150(ISO), EC 6.2.1.3
   ATP + CoA + fa3 → AMP + PPi + fa3coa  (cytosol)
   Genes: NODE_1_938702_936915 or NODE_1_547696_545921 or NODE_2_264072_262264 or NODE_3_23085_24905

26. FACOAL160(ISO), EC 6.2.1.3
   ATP + CoA + fa6 → AMP + PPi + fa6coa  (cytosol)
   Genes: NODE_1_938702_936915 or NODE_1_547696_545921 or NODE_2_264072_262264 or NODE_3_23085_24905

27. FACOAL170(anteiso), EC 6.2.1.3
   ATP + CoA + fa12 → AMP + PPi + fa12coa  (cytosol)
   Genes: NODE_1_938702_936915 or NODE_1_547696_545921 or NODE_2_264072_262264 or NODE_3_23085_24905

28. FACOAL170(ISO), EC 6.2.1.3
   ATP + CoA + fa11 → AMP + PPi + fa11coa  (cytosol)
   Genes: NODE_1_938702_936915 or NODE_1_547696_545921 or NODE_2_264072_262264 or NODE_3_23085_24905

29. acyl-coenzyme A ligase, EC 6.2.1.3
   ATP + CoA + Myristic acid → H+ + AMP + PPi + Myristoyl-CoA  (cytosol)
   Genes: NODE_1_938702_936915 or NODE_1_547696_545921 or NODE_2_264072_262264 or NODE_3_23085_24905

30. fatty-acid-CoA ligase (decanoate transport via vectoral Co-A coupling), EC 6.2.1.3
   ATP [cytosol] + CoA [cytosol] + H+ [extracellular space] + Decanoate [extracellular space] → 2 H+ [cytosol] + AMP [cytosol] + PPi [cytosol] + Decanoyl-CoA [cytosol]
   Genes: NODE_1_938702_936915 or NODE_1_547696_545921 or NODE_2_264072_262264 or NODE_3_23085_24905

31. fatty-acid-CoA ligase (dodecanoate transport via vectoral Co-A coupling), EC 6.2.1.3
   ATP [cytosol] + CoA [cytosol] + H+ [extracellular space] + ddca [extracellular space] → 2 H+ [cytosol] + AMP [cytosol] + PPi [cytosol] + Lauroyl-CoA [cytosol]
   Genes: NODE_1_938702_936915 or NODE_1_547696_545921 or NODE_2_264072_262264 or NODE_3_23085_24905

32. fatty-acid-CoA ligase (tetradecanoate transport via vectoral Co-A coupling), EC 6.2.1.3
   ATP [cytosol] + CoA [cytosol] + H+ [extracellular space] + Myristic acid [extracellular space] → 2 H+ [cytosol] + AMP [cytosol] + PPi [cytosol] + Myristoyl-CoA [cytosol]
   Genes: NODE_1_938702_936915 or NODE_1_547696_545921 or NODE_2_264072_262264 or NODE_3_23085_24905

33. fatty-acid-CoA ligase (tetradecenoate transport via vectoral Co-A coupling), EC 6.2.1.3
   ATP [cytosol] + CoA [cytosol] + H+ [extracellular space] + tetradecenoate [extracellular space] → H+ [cytosol] + AMP [cytosol] + PPi [cytosol] + Tetradecenoyl-CoA [cytosol]
   Genes: NODE_1_938702_936915 or NODE_1_547696_545921 or NODE_2_264072_262264 or NODE_3_23085_24905

34. fatty-acid-CoA ligase (hexadecanoate transport via vectoral Co-A coupling), EC 6.2.1.3
   ATP [cytosol] + CoA [cytosol] + H+ [extracellular space] + Palmitate [extracellular space] → 2 H+ [cytosol] + AMP [cytosol] + PPi [cytosol] + Palmitoyl-CoA [cytosol]
   Genes: NODE_1_938702_936915 or NODE_1_547696_545921 or NODE_2_264072_262264 or NODE_3_23085_24905

35. fatty-acid-CoA ligase (hexadecenoate transport via vectoral Co-A coupling), EC 6.2.1.3
   ATP [cytosol] + CoA [cytosol] + H+ [extracellular space] + hexadecenoate [extracellular space] → H+ [cytosol] + AMP [cytosol] + PPi [cytosol] + Hexadecenoyl-CoA [cytosol]
   Genes: NODE_1_938702_936915 or NODE_1_547696_545921 or NODE_2_264072_262264 or NODE_3_23085_24905

36. fatty-acid-CoA ligase (octadecanoate transport via vectoral Co-A coupling), EC 6.2.1.3
   ATP [cytosol] + CoA [cytosol] + H+ [extracellular space] + ocdca [extracellular space] → 2 H+ [cytosol] + AMP [cytosol] + PPi [cytosol] + strcoa [cytosol]
   Genes: NODE_1_938702_936915 or NODE_1_547696_545921 or NODE_2_264072_262264 or NODE_3_23085_24905

37. fatty-acid-CoA ligase (octadecenoate transport via vectoral Co-A coupling), EC 6.2.1.3
   ATP [cytosol] + CoA [cytosol] + H+ [extracellular space] + octadecenoate [extracellular space] → H+ [cytosol] + AMP [cytosol] + PPi [cytosol] + Octadecenoyl-CoA [cytosol]
   Genes: NODE_1_938702_936915 or NODE_1_547696_545921 or NODE_2_264072_262264 or NODE_3_23085_24905

38. fatty-acid-CoA ligase (hexanoate transport via vectoral Co-A coupling), EC 6.2.1.3
   ATP [cytosol] + CoA [cytosol] + H+ [extracellular space] + Hexanoate [extracellular space] → 2 H+ [cytosol] + AMP [cytosol] + PPi [cytosol] + Hexanoyl-CoA [cytosol]
   Genes: NODE_1_938702_936915 or NODE_1_547696_545921 or NODE_2_264072_262264 or NODE_3_23085_24905

39. fatty-acid-CoA ligase (octanoate transport via vectoral Co-A coupling), EC 6.2.1.3
   ATP [cytosol] + CoA [cytosol] + H+ [extracellular space] + octanoate [extracellular space] → 2 H+ [cytosol] + AMP [cytosol] + PPi [cytosol] + Octanoyl-CoA [cytosol]
   Genes: NODE_1_938702_936915 or NODE_1_547696_545921 or NODE_2_264072_262264 or NODE_3_23085_24905

40. fatty-acid--CoA ligase (octadecynoate), EC 6.2.1.3
   ATP + CoA + octadecynoate → AMP + PPi + Octadecynoyl-CoA  (cytosol)
   Genes: NODE_1_938702_936915 or NODE_1_547696_545921 or NODE_2_264072_262264 or NODE_3_23085_24905

41. acyl-coenzyme A ligase, EC 6.2.1.3
   ATP + CoA + ocdca → H+ + AMP + PPi + strcoa  (cytosol)
   Genes: NODE_1_938702_936915 or NODE_1_547696_545921 or NODE_2_264072_262264 or NODE_3_23085_24905

42. acyl-coenzyme A ligase, EC 6.2.1.3
   ATP + CoA + ddca → H+ + AMP + PPi + Lauroyl-CoA  (cytosol)
   Genes: NODE_1_938702_936915 or NODE_1_547696_545921 or NODE_2_264072_262264 or NODE_3_23085_24905

43. fatty-acid--CoA ligase (decanoate), peroxisomal, EC 6.2.1.3
   ATP + CoA + Decanoate → H+ + AMP + PPi + Decanoyl-CoA  (cytosol)
   Genes: NODE_1_938702_936915 or NODE_1_547696_545921 or NODE_2_264072_262264 or NODE_3_23085_24905

44. 1-octanal dehydrogenase (NAD+), EC 1.2.1.3, 1.1.1.70
   H2O + NAD + octanal ⇌ 2 H+ + NADH + octanoate  (cytosol)
   Genes: NODE_2_449791_447245

45. octanoyl-CoA ligase, EC 6.2.1.3
   ATP + CoA + octanoate → H+ + AMP + PPi + Octanoyl-CoA  (cytosol)
   Genes: NODE_1_938702_936915 or NODE_1_547696_545921 or NODE_2_264072_262264 or NODE_3_23085_24905

46. fatty aldehyde dehydrogenase, EC 1.2.1.3, 1.1.1.70
   H2O + NAD + 1-Octanal ⇌ 2 H+ + NADH + octanoate  (cytosol)
   Genes: NODE_2_449791_447245

47. fatty-acid--CoA ligase (Iso-C16:1), EC 6.2.1.3
   ATP + CoA + Fatty acid (Iso-C16:1) ⇌ H+ + AMP + PPi + Iso-C16:1 CoA  (cytosol)
   Genes: NODE_1_938702_936915 or NODE_1_547696_545921 or NODE_2_264072_262264 or NODE_3_23085_24905

48. fatty-acid--CoA ligase (anteiso-C17:1), EC 6.2.1.3
   ATP + CoA + Fatty acid (Anteiso-C17:1) ⇌ H+ + AMP + PPi + Anteiso-C17:1 CoA  (cytosol)
   Genes: NODE_1_938702_936915 or NODE_1_547696_545921 or NODE_2_264072_262264 or NODE_3_23085_24905

49. fatty-acid--CoA ligase (Iso-C17:1), EC 6.2.1.3
   ATP + CoA + Fatty acid (Iso-C17:1) ⇌ H+ + AMP + PPi + Iso-C17:1 CoA  (cytosol)
   Genes: NODE_1_938702_936915 or NODE_1_547696_545921 or NODE_2_264072_262264 or NODE_3_23085_24905

50. fatty-acid--CoA ligase (Iso-C14:0), EC 6.2.1.3
   ATP + CoA + fa1 → AMP + PPi + Iso-C14:0 CoA  (cytosol)
   Genes: NODE_1_938702_936915 or NODE_1_547696_545921 or NODE_2_264072_262264 or NODE_3_23085_24905

51. fatty-acid--CoA ligase (anteiso-C15:0), EC 6.2.1.3
   ATP + CoA + fa4 → AMP + PPi + Anteiso-C15:0 CoA  (cytosol)
   Genes: NODE_1_938702_936915 or NODE_1_547696_545921 or NODE_2_264072_262264 or NODE_3_23085_24905

52. fatty-acid--CoA ligase (Iso-C15:0), EC 6.2.1.3
   ATP + CoA + fa3 → AMP + PPi + Iso-C15:0 CoA  (cytosol)
   Genes: NODE_1_938702_936915 or NODE_1_547696_545921 or NODE_2_264072_262264 or NODE_3_23085_24905

53. fatty-acid--CoA ligase (Iso-C16:0), EC 6.2.1.3
   ATP + CoA + fa6 → AMP + PPi + Iso-C16:0 CoA  (cytosol)
   Genes: NODE_1_938702_936915 or NODE_1_547696_545921 or NODE_2_264072_262264 or NODE_3_23085_24905

54. fatty-acid--CoA ligase (Iso-C17:0), EC 6.2.1.3
   ATP + CoA + fa11 → AMP + PPi + Iso-C17:0 CoA  (cytosol)
   Genes: NODE_1_938702_936915 or NODE_1_547696_545921 or NODE_2_264072_262264 or NODE_3_23085_24905

55. acyl coa transferase (c18:1(c9)), EC 6.2.1.3
   ATP + CoA + Oleate → H+ + AMP + PPi + cis-octadec-9-enoyl-coa  (cytosol)
   Genes: NODE_1_938702_936915 or NODE_1_547696_545921 or NODE_2_264072_262264 or NODE_3_23085_24905

56. 3-Butyn-1-al:NAD+ oxidoreductase, EC 1.2.1.3, 1.1.1.70
   H2O + NAD + 3-Butyn-1-al ⇌ 2 H+ + NADH + 3-Butynoate  (cytosol)
   Genes: NODE_2_449791_447245

57. ALDEHYDE DEHYDROGENASE, EC 1.2.1.3, 1.1.1.70
   H2O + NAD + 2-Oxopropanal → Pyruvate + 2 H+ + NADH  (cytosol)
   Genes: NODE_2_449791_447245

Subsystem: ceramide degradation by alpha-oxidation